Core_model_1_0_0_alpha (Subasree514/Flux_Simulations): L-proline biosynthesis II (from arginine)
Organism: an organism or community that the file does not name
6 reactions.

reaction | equation | compartment | EC | gene rule | PMID
ORNCARBAMTRANSFER_RXN_p: ORNCARBAMTRANSFER-RXN:Ornithine carbamoyltransferase | L-ORNITHINE + CARBAMOYL-P ⇌ H+ + Pi + L-CITRULLINE | plastid | 2.1.3.3 | - | -
ORNITHINE_GLU_AMINOTRANSFORASE_RXN_m: ORNITHINE-GLU-AMINOTRANSFORASE-RXN:Ornithine--oxo-acid aminotransferase | 2-KETOGLUTARATE + L-ORNITHINE ⇌ L GLUTAMATE GAMMA SEMIALDEHYDE + L-Glutamate | mitochondrion | 2.6.1.13 | - | -
SPONTPRO_RXN_m: SPONTPRO-RXN:NIL | L GLUTAMATE GAMMA SEMIALDEHYDE ⇌ H+ + L-DELTA-PYRROLINE_5-CARBOXYLATE + H2O | mitochondrion | - | - | -
SPONTPRO_RXN_c: SPONTPRO-RXN:NIL | L-GLUTAMATE-GAMMA-SEMIALDEHYDE_c ⇌ L-DELTA1-PYRROLINE-5-CARBOXYLATE_c + H2O | cytoplasm | - | - | -
PYRROLINECARBREDUCT_RXN_NADP_c: PYRROLINECARBREDUCT-RXN:Pyrroline-5-carboxylate reductase | H+ + NADPH + L-DELTA1-PYRROLINE-5-CARBOXYLATE_c → NADP + L-Proline | cytoplasm | 1.5.1.2 | - | -
PYRROLINECARBREDUCT_RXN_NAD_c: PYRROLINECARBREDUCT-RXN:Pyrroline-5-carboxylate reductase | H+ + NADH + L-DELTA1-PYRROLINE-5-CARBOXYLATE_c → NAD + L-Proline | cytoplasm | 1.5.1.2 | - | -